One subsystem of EMBL GEMs Borreliella bissettii DN127, a genome-scale metabolic model of Borreliella bissettii DN127: 59 reactions and 10 genes.
The model file names no subsystems; reactions are grouped by the subsystem or pathway that their identifiers have in BiGG, VMH, KEGG or MetaCyc, so a group may be only a fragment of its pathway.

- 1,2-Diacyl-sn-glycerol (didodecanoyl, n-C12:0) [periplasm] -> 1,2-Diacyl-sn-glycerol (didodecanoyl, n-C12:0) [cytosol]. 1,2 diacylglycerol transport via flipping (periplasm to cytoplasm, n-C12:0), no gene assigned.
- 1,2-Diacyl-sn-glycerol (ditetradecanoyl, n-C14:0) [periplasm] -> 1,2-Diacyl-sn-glycerol (ditetradecanoyl, n-C14:0) [cytosol]. 1,2 diacylglycerol transport via flipping (periplasm to cytoplasm, n-C14:0), no gene assigned.
- 1,2-Diacyl-sn-glycerol (dioctadecanoyl, n-C18:0) [periplasm] -> 1,2-Diacyl-sn-glycerol (dioctadecanoyl, n-C18:0) [cytosol]. 1,2 diacylglycerol transport via flipping (periplasm to cytoplasm, n-C18:0), no gene assigned.
- 1,2-Diacyl-sn-glycerol (dioctadec-11-enoyl, n-C18:1) [periplasm] -> 1,2-Diacyl-sn-glycerol (dioctadec-11-enoyl, n-C18:1) [cytosol]. 1,2 diacylglycerol transport via flipping (periplasm to cytoplasm, n-C18:1), no gene assigned.
- 2-hexadecanoyl-sn-glycerol 3-phosphate [periplasm] -> 2-hexadecanoyl-sn-glycerol 3-phosphate [cytosol]. 2-Acyl-sn-glycero-3-phosphatidate (n-C16:0) transporter via facilitated diffusion (periplasm), no gene assigned.
- 2-Acyl-sn-glycero-3-phosphoethanolamine (n-C12:0) [periplasm] -> 2-Acyl-sn-glycero-3-phosphoethanolamine (n-C12:0) [cytosol]. 2-Acyl-sn-glycero-3-phosphoethanolamine (n-C12:0) transporter via facilitated diffusion (periplasm), no gene assigned.
- 2-Acyl-sn-glycero-3-phosphoethanolamine (n-C14:0) [periplasm] -> 2-Acyl-sn-glycero-3-phosphoethanolamine (n-C14:0) [cytosol]. 2-Acyl-sn-glycero-3-phosphoethanolamine (n-C14:0) transporter via facilitated diffusion (periplasm), no gene assigned.
- 2-Acyl-sn-glycero-3-phosphoethanolamine (n-C16:0) [periplasm] -> 2-Acyl-sn-glycero-3-phosphoethanolamine (n-C16:0) [cytosol]. 2-Acyl-sn-glycero-3-phosphoethanolamine (n-C16:0) transporter via facilitated diffusion (periplasm), no gene assigned.
- 2-Acyl-sn-glycero-3-phosphoethanolamine (n-C18:0) [periplasm] -> 2-Acyl-sn-glycero-3-phosphoethanolamine (n-C18:0) [cytosol]. 2-Acyl-sn-glycero-3-phosphoethanolamine (n-C18:0) transporter via facilitated diffusion (periplasm), no gene assigned.
- 2-Acyl-sn-glycero-3-phosphoethanolamine (n-C18:1) [periplasm] -> 2-Acyl-sn-glycero-3-phosphoethanolamine (n-C18:1) [cytosol]. 2-Acyl-sn-glycero-3-phosphoethanolamine (n-C18:1) transporter via facilitated diffusion (periplasm), no gene assigned.
- 2-Acyl-sn-glycero-3-phosphoglycerol (n-C12:0) [periplasm] -> 2-Acyl-sn-glycero-3-phosphoglycerol (n-C12:0) [cytosol]. 2-Acyl-sn-glycero-3-phosphoglycerol (n-C12:0) transporter via facilitated diffusion (periplasm), no gene assigned.
- 2-Acyl-sn-glycero-3-phosphoglycerol (n-C14:0) [periplasm] -> 2-Acyl-sn-glycero-3-phosphoglycerol (n-C14:0) [cytosol]. 2-Acyl-sn-glycero-3-phosphoglycerol (n-C14:0) transporter via facilitated diffusion (periplasm), no gene assigned.
- 2-Acyl-sn-glycero-3-phosphoglycerol (n-C14:1) [periplasm] -> 2-Acyl-sn-glycero-3-phosphoglycerol (n-C14:1) [cytosol]. 2-Acyl-sn-glycero-3-phosphoglycerol (n-C14:1) transporter via facilitated diffusion (periplasm), no gene assigned.
- 2-Acyl-sn-glycero-3-phosphoglycerol (n-C16:0) [periplasm] -> 2-Acyl-sn-glycero-3-phosphoglycerol (n-C16:0) [cytosol]. 2-Acyl-sn-glycero-3-phosphoglycerol (n-C16:0) transporter via facilitated diffusion (periplasm), no gene assigned.
- 2-Acyl-sn-glycero-3-phosphoglycerol (n-C16:1) [periplasm] -> 2-Acyl-sn-glycero-3-phosphoglycerol (n-C16:1) [cytosol]. 2-Acyl-sn-glycero-3-phosphoglycerol (n-C16:1) transporter via facilitated diffusion (periplasm), no gene assigned.
- 2-Acyl-sn-glycero-3-phosphoglycerol (n-C18:0) [periplasm] -> 2-Acyl-sn-glycero-3-phosphoglycerol (n-C18:0) [cytosol]. 2-Acyl-sn-glycero-3-phosphoglycerol (n-C18:0) transporter via facilitated diffusion (periplasm), no gene assigned.
- 2-Acyl-sn-glycero-3-phosphoglycerol (n-C18:1) [periplasm] -> 2-Acyl-sn-glycero-3-phosphoglycerol (n-C18:1) [cytosol]. 2-Acyl-sn-glycero-3-phosphoglycerol (n-C18:1) transporter via facilitated diffusion (periplasm), no gene assigned.
- H+ [periplasm] + 3-Oxoadipate [periplasm] <-> H+ [cytosol] + 3-Oxoadipate [cytosol]. 3OXOADPt LPAREN pp RPAREN, no gene assigned.
- H+ [periplasm] + 4-Hydroxy-L-threonine [periplasm] <-> 4-Hydroxy-L-threonine [cytosol] + H+ [cytosol]. 4-hydroxy-L-threonine transport, no gene assigned.
- Adenine [periplasm] + H+ [periplasm] <-> Adenine [cytosol] + H+ [cytosol]. Adenine transport via proton symport (reversible) (periplasm), encoded by WP_014017664.1 or WP_014017665.1.
- ATP [cytosol] + H2O [cytosol] + D-Alanyl-D-alanine [periplasm] -> ADP [cytosol] + D-Alanyl-D-alanine [cytosol] + H+ [cytosol] + Phosphate [cytosol]. D-alanyl-D-alanine (DalaDala) transport via ABC system (periplasm), no gene assigned.
- Phosphoenolpyruvate [cytosol] + N,N'-diacetylchitobiose [periplasm] -> Diacetylchitobiose-6-phosphate [cytosol] + Pyruvate [cytosol]. Chitobiose transport via PEP:Pyr PTS (periplasm), encoded by WP_014023774.1.
- CO2 [periplasm] <-> CO2 [cytosol]. CO2 transporter via diffusion (periplasm), spontaneous (no gene).
- D-Alanine [periplasm] + H+ [periplasm] -> D-Alanine [cytosol] + H+ [cytosol]. D-alanine transport in via proton symport (periplasm), no gene assigned.
- Phosphoenolpyruvate [cytosol] + D-Glucose [periplasm] -> D-Glucose 6-phosphate [cytosol] + Pyruvate [cytosol]. D-glucose transport via PEP:Pyr PTS (periplasm), encoded by WP_014023773.1 and WP_014023775.1.
- Glycerol [cytosol] <-> Glycerol [periplasm]. Glycerol transport via channel (periplasm), spontaneous (no gene).
- H2O [periplasm] <-> H2O [cytosol]. H2O transport via diffusion (periplasm), spontaneous (no gene).
- Hydrogen sulfide [cytosol] -> Hydrogen sulfide [periplasm]. H2s transport (periplasm), spontaneous (no gene).
- H2 [periplasm] <-> H2 [cytosol]. Hydrogen transport diffusion (periplasm), spontaneous (no gene).
- ATP [cytosol] + H2O [cytosol] + L-Histidine [periplasm] -> ADP [cytosol] + H+ [cytosol] + L-Histidine [cytosol] + Phosphate [cytosol]. L-histidine transport via ABC system (periplasm) (EC 3.6.3.21), no gene assigned.
- H+ [periplasm] + L-Isoleucine [periplasm] <-> H+ [cytosol] + L-Isoleucine [cytosol]. L-isoleucine reversible transport via proton symport (periplasm), no gene assigned.
- ATP [cytosol] + H2O [cytosol] + L-Leucine [periplasm] -> ADP [cytosol] + H+ [cytosol] + L-Leucine [cytosol] + Phosphate [cytosol]. L-leucine transport via ABC system (periplasm), no gene assigned.
- H+ [periplasm] + L-Lysine [periplasm] -> H+ [cytosol] + L-Lysine [cytosol]. L-lysine transport in via proton symport (periplasm), no gene assigned.
- Methanol [periplasm] <-> Methanol [cytosol]. Methanol reversible transport via diffusion (periplasm), spontaneous (no gene).
- Nickel [cytosol] + H+ [periplasm] + Potassium [periplasm] -> H+ [cytosol] + Potassium [cytosol] + Nickel [periplasm]. Nickel transport out via antiport (periplasm), no gene assigned.
- Formate [cytosol] + Oxalate [periplasm] <-> Oxalate [cytosol] + Formate [periplasm]. Oxalate:Formate antiporter (periplasm), no gene assigned.
- ATP [cytosol] + H2O [cytosol] + 1,2-didodecanoyl-sn-glycerol 3-phosphate [cytosol] -> ADP [cytosol] + H+ [cytosol] + Phosphate [cytosol] + 1,2-didodecanoyl-sn-glycerol 3-phosphate [periplasm]. Phosphatidate transport via ABC system (n-C12:0, periplasm), encoded by WP_014024043.1.
- ATP [cytosol] + H2O [cytosol] + 1,2-ditetradecanoyl-sn-glycerol 3-phosphate [cytosol] -> ADP [cytosol] + H+ [cytosol] + Phosphate [cytosol] + 1,2-ditetradecanoyl-sn-glycerol 3-phosphate [periplasm]. Phosphatidate transport via ABC system (n-C14:0, periplasm), encoded by WP_014024043.1.
- ATP [cytosol] + H2O [cytosol] + 1,2-dihexadecanoyl-sn-glycerol 3-phosphate [cytosol] -> ADP [cytosol] + H+ [cytosol] + Phosphate [cytosol] + 1,2-dihexadecanoyl-sn-glycerol 3-phosphate [periplasm]. Phosphatidate transport via ABC system (n-C16:0, periplasm), encoded by WP_014024043.1.
- ATP [cytosol] + H2O [cytosol] + 1,2-dioctadecanoyl-sn-glycerol 3-phosphate [cytosol] -> ADP [cytosol] + H+ [cytosol] + Phosphate [cytosol] + 1,2-dioctadecanoyl-sn-glycerol 3-phosphate [periplasm]. Phosphatidate transport via ABC system (n-C18:0, periplasm), encoded by WP_014024043.1.
- ATP [cytosol] + H2O [cytosol] + 1,2-dioctadec-11-enoyl-sn-glycerol 3-phosphate [cytosol] -> ADP [cytosol] + H+ [cytosol] + Phosphate [cytosol] + 1,2-dioctadec-11-enoyl-sn-glycerol 3-phosphate [periplasm]. Phosphatidate transport via ABC system (n-C18:1, periplasm), encoded by WP_014024043.1.
- ATP [cytosol] + H2O [cytosol] + Phosphatidylethanolamine (didodecanoyl, n-C12:0) [cytosol] -> ADP [cytosol] + H+ [cytosol] + Phosphate [cytosol] + Phosphatidylethanolamine (didodecanoyl, n-C12:0) [periplasm]. Phosphatidylethanolamine transport via ABC system (n-C12:0, periplasm), encoded by WP_014024043.1.
- ATP [cytosol] + H2O [cytosol] + Phosphatidylethanolamine (ditetradecanoyl, n-C14:0) [cytosol] -> ADP [cytosol] + H+ [cytosol] + Phosphate [cytosol] + Phosphatidylethanolamine (ditetradecanoyl, n-C14:0) [periplasm]. Phosphatidylethanolamine transport via ABC system (n-C14:0, periplasm), encoded by WP_014024043.1.
- ATP [cytosol] + H2O [cytosol] + Phosphatidylethanolamine (dihexadecanoyl, n-C16:0) [cytosol] -> ADP [cytosol] + H+ [cytosol] + Phosphate [cytosol] + Phosphatidylethanolamine (dihexadecanoyl, n-C16:0) [periplasm]. Phosphatidylethanolamine transport via ABC system (n-C16:0, periplasm), encoded by WP_014024043.1.
- ATP [cytosol] + H2O [cytosol] + Phosphatidylethanolamine (dioctadecanoyl, n-C18:0) [cytosol] -> ADP [cytosol] + H+ [cytosol] + Phosphate [cytosol] + Phosphatidylethanolamine (dioctadecanoyl, n-C18:0) [periplasm]. Phosphatidylethanolamine transport via ABC system (n-C18:0, periplasm), encoded by WP_014024043.1.
- ATP [cytosol] + H2O [cytosol] + Phosphatidylethanolamine (dioctadec-11-enoyl, n-C18:1) [cytosol] -> ADP [cytosol] + H+ [cytosol] + Phosphate [cytosol] + Phosphatidylethanolamine (dioctadec-11-enoyl, n-C18:1) [periplasm]. Phosphatidylethanolamine transport via ABC system (n-C18:1, periplasm), encoded by WP_014024043.1.
- ATP [cytosol] + H2O [cytosol] + Phosphatidylglycerol (didodecanoyl, n-C12:0) [cytosol] -> ADP [cytosol] + H+ [cytosol] + Phosphate [cytosol] + Phosphatidylglycerol (didodecanoyl, n-C12:0) [periplasm]. Phosphatidylglycerol transport via ABC system (n-C12:0, periplasm), encoded by WP_014024043.1.
- ATP [cytosol] + H2O [cytosol] + Phosphatidylglycerol (ditetradecanoyl, n-C14:0) [cytosol] -> ADP [cytosol] + H+ [cytosol] + Phosphate [cytosol] + Phosphatidylglycerol (ditetradecanoyl, n-C14:0) [periplasm]. Phosphatidylglycerol transport via ABC system (n-C14:0, periplasm), encoded by WP_014024043.1.
- ATP [cytosol] + H2O [cytosol] + Phosphatidylglycerol (ditetradec-7-enoyl, n-C14:1) [cytosol] -> ADP [cytosol] + H+ [cytosol] + Phosphate [cytosol] + Phosphatidylglycerol (ditetradec-7-enoyl, n-C14:1) [periplasm]. Phosphatidylglycerol transport via ABC system (n-C14:1, periplasm), encoded by WP_014024043.1.
- ATP [cytosol] + H2O [cytosol] + Phosphatidylglycerol (dihexadecanoyl, n-C16:0) [cytosol] -> ADP [cytosol] + H+ [cytosol] + Phosphate [cytosol] + Phosphatidylglycerol (dihexadecanoyl, n-C16:0) [periplasm]. Phosphatidylglycerol transport via ABC system (n-C16:0, periplasm), encoded by WP_014024043.1.
- ATP [cytosol] + H2O [cytosol] + Phosphatidylglycerol (dihexadec-9-enoyl, n-C16:1) [cytosol] -> ADP [cytosol] + H+ [cytosol] + Phosphate [cytosol] + Phosphatidylglycerol (dihexadec-9-enoyl, n-C16:1) [periplasm]. Phosphatidylglycerol transport via ABC system (n-C16:1, periplasm), encoded by WP_014024043.1.
- ATP [cytosol] + H2O [cytosol] + Phosphatidylglycerol (dioctadecanoyl, n-C18:0) [cytosol] -> ADP [cytosol] + H+ [cytosol] + Phosphate [cytosol] + Phosphatidylglycerol (dioctadecanoyl, n-C18:0) [periplasm]. Phosphatidylglycerol transport via ABC system (n-C18:0, periplasm), encoded by WP_014024043.1.
- ATP [cytosol] + H2O [cytosol] + Phosphatidylglycerol (dioctadec-11-enoyl, n-C18:1) [cytosol] -> ADP [cytosol] + H+ [cytosol] + Phosphate [cytosol] + Phosphatidylglycerol (dioctadec-11-enoyl, n-C18:1) [periplasm]. Phosphatidylglycerol transport via ABC system (n-C18:1, periplasm), encoded by WP_014024043.1.
- ATP [cytosol] + H2O [cytosol] + Protoheme [cytosol] -> ADP [cytosol] + H+ [cytosol] + Phosphate [cytosol] + Protoheme [periplasm]. Protoheme transport via ABC system (periplasm) (EC 3.6.3.41), encoded by WP_014023867.1 and WP_014024016.1 and WP_094248965.1.
- H+ [periplasm] + L-Phenylalanine [periplasm] <-> H+ [cytosol] + L-Phenylalanine [cytosol]. L-phenylalanine reversible transport via proton symport (periplasm), no gene assigned.
- Sodium [periplasm] + (R)-Pantothenate [periplasm] -> Sodium [cytosol] + (R)-Pantothenate [cytosol]. Pantothenate sodium symporter (periplasm), encoded by WP_014024021.1.
- ATP [cytosol] + H2O [cytosol] + L-Prolinylglycine [periplasm] -> ADP [cytosol] + H+ [cytosol] + Phosphate [cytosol] + L-Prolinylglycine [cytosol]. L-Prolinylglycine (Pro-Gly) transport via ABC system (periplasm), no gene assigned.
- ATP [cytosol] + H2O [cytosol] + L-Threonine [periplasm] -> ADP [cytosol] + H+ [cytosol] + Phosphate [cytosol] + L-Threonine [cytosol]. L-threonine transport via ABC system (periplasm), no gene assigned.
- H+ [periplasm] + L-Valine [periplasm] <-> H+ [cytosol] + L-Valine [cytosol]. L-valine reversible transport via proton symport (periplasm), no gene assigned.

Subsystem: Transport, Inner Membrane